Propanoate metabolism in Streptococcus thermophilus
Subsystem of 1308.0 (lanl/friendlyNets), a genome-scale metabolic model of Streptococcus thermophilus. It holds 3 reactions and 11 genes.
The model file names no subsystems; reactions are grouped by the subsystem or pathway that their identifiers have in BiGG, VMH, KEGG or MetaCyc, so a group may be only a fragment of its pathway.

1. propanoyl-CoA:formate C-propanoyltransferase, EC 2.3.1.-, 2.3.1.54
   CoA + 2-Oxobutyrate <=> Propionyl-CoA + Formate  (cytosol)
   Genes: QYK21138.1

2. propanoyl-CoA:phosphate propanoyltransferase, EC 2.3.1.-, 2.3.1.222, 2.3.1.8
   Phosphate + Propionyl-CoA <=> Propionyl phosphate + CoA  (cytosol)
   Genes: QYK22243.1

3. Propane-1,3-diol:NAD+ 1-oxidoreductase, EC 1.1.1.1, 1.1.1.202
   Propanal + NADH + H+ <=> Optal + NAD  (cytosol)
   Genes: QYK21299.1 or QYK21298.1 or QYK21297.1 or QYK22083.1 or QYK21295.1 or QYK21300.1 or QYK22082.1 or QYK22113.1 or QYK21296.1

Genes: QYK21138.1, QYK22243.1, QYK21299.1, QYK21298.1, QYK21297.1, QYK22083.1, QYK21295.1, QYK21300.1, QYK22082.1, QYK22113.1, QYK21296.1